Organism: Mus musculus
Category: Metabolite Pathway / Metabolic

Description
A triglyceride (TG, triacylglycerol, TAG, or triacylglyceride) is an ester derived from glycerol and three fatty acids. Triglycerides are the main constituents of body fat in humans and other animals, as well as vegetable fat. They are also present in the blood to enable the bidirectional transference of adipose fat and blood glucose from the liver, and are a major component of human skin oils (Wikipedia). De novo biosynthesis of triglycerides is also known as the phosphatidic acid pathway, and it is mainly associated with the liver and adipose tissue. All membrane-localized enzymes are coloured dark green in the image. First, dihydroxyacetone phosphate (or glycerone phosphate) from glycolysis is used by the cytosolic enzyme glycerol-3-phosphate dehydrogenase [NAD(+)] to synthesize sn-glycerol 3-phosphate. Second, the mitochondrial outer membrane enzyme glycerol-3-phosphate acyltransferase esterifies an acyl-group to the sn-1 position of sn-glycerol 3-phosphate to form 1-acyl-sn-glycerol 3-phosphate (lysophosphatidic acid or LPA). The next three steps are localized to the endoplasmic reticulum membrane. The enzyme 1-acyl-sn-glycerol-3-phosphate acyltransferase converts LPA into phosphatidic acid (1,2-diacyl-sn-glycerol 3-phosphate) by esterifying an acyl-group to the sn-2 position of the glycerol backbone. Next, magnesium-dependent phosphatidate phosphatase catalyzes the conversion of phosphatidic acid into diacylglycerol. Last, the enzyme diacylglycerol O-acyltransferase synthesizes triacylglycerol from diacylglycerol and a fatty acyl-CoA.

Proteins
Diacylglycerol O-acyltransferase 1 (Dgat1, Q9Z2A7); Glycerol-3-phosphate acyltransferase 1, mitochondrial (Gpam, Q61586); Phosphatidate phosphatase LPIN1 (Lpin1, Q91ZP3); 1-acyl-sn-glycerol-3-phosphate acyltransferase beta (Agpat2, Q8K3K7); Glycerol-3-phosphate dehydrogenase [NAD(+)], cytoplasmic (Gpd1, P13707)

Metabolites
Arachidonyl-CoA; Coenzyme A; DG(20:4(5Z,8Z,11Z,14Z)/22:1(13Z)/0:0); Dihydroxyacetone phosphate; Erucoyl-CoA; Glycerol 3-phosphate; Hydrogen Ion; LPA(20:4(5Z,8Z,11Z,14Z)/0:0); NAD; NADH; Nervonoyl-CoA; PA(20:4(5Z,8Z,11Z,14Z)/22:1(13Z)); Phosphate; TG(20:4(5Z,8Z,11Z,14Z)/22:1(13Z)/24:1(15Z)); Water

Reactions and transport
1. NADH + Dihydroxyacetone phosphate + Hydrogen Ion => NAD + Glycerol 3-phosphate; enzyme: Glycerol-3-phosphate dehydrogenase [NAD(+)], cytoplasmic (Gpd1)
2. Arachidonyl-CoA + Glycerol 3-phosphate => Coenzyme A + LPA(20:4(5Z,8Z,11Z,14Z)/0:0); enzyme: Glycerol-3-phosphate acyltransferase 1, mitochondrial (Gpam)
3. Transport: LPA(20:4(5Z,8Z,11Z,14Z)/0:0) [Mitochondrial Outer Membrane] => LPA(20:4(5Z,8Z,11Z,14Z)/0:0) [Endoplasmic Reticulum Membrane]
4. LPA(20:4(5Z,8Z,11Z,14Z)/0:0) + Erucoyl-CoA => Coenzyme A + PA(20:4(5Z,8Z,11Z,14Z)/22:1(13Z)); enzyme: 1-acyl-sn-glycerol-3-phosphate acyltransferase beta (Agpat2)
5. PA(20:4(5Z,8Z,11Z,14Z)/22:1(13Z)) + Water => DG(20:4(5Z,8Z,11Z,14Z)/22:1(13Z)/0:0) + Phosphate; enzyme: Phosphatidate phosphatase LPIN1 (Lpin1)
6. Nervonoyl-CoA + DG(20:4(5Z,8Z,11Z,14Z)/22:1(13Z)/0:0) => Coenzyme A + TG(20:4(5Z,8Z,11Z,14Z)/22:1(13Z)/24:1(15Z)); enzyme: Diacylglycerol O-acyltransferase 1 (Dgat1)

Linked pathways
Glycolysis via Dihydroxyacetone phosphate

References
PMID 8944226, PMID 3027100, PMID 3755721, PMID 3015943, PMID 11792863, PMID 11138012, PMID 16141072

Pathway: De Novo Triacylglycerol Biosynthesis TG(20:4(5Z,8Z,11Z,14Z)/22:1(13Z)/24:1(15Z)) (SMP0068089, PW069099)